A KEGG organism pathway
Organism: Labrenzia sp. CP4 (Prokaryotes > Bacteria > Alphaproteobacteria > Labrenzia)
Derived from the reference map by orthology, which does not show that the pathway is active here.
Only part of this genome's gene assignments is listed here.

Reaction sequence 1:
(1) IMP => Xanthosine 5'-phosphate. IMP + NAD+ + H2O <=> Xanthosine 5'-phosphate + NADH + H+ (R01130, EC 1.1.1.205). Catalysed by IMP dehydrogenase: ACP90_14890.
(2) Xanthosine 5'-phosphate => GMP. ATP + Xanthosine 5'-phosphate + Ammonia <=> AMP + Diphosphate + GMP (R01230, EC 6.3.5.2). Catalysed by GMP synthase (glutamine-hydrolysing): ACP90_01655, guaA (ACP90_14875), ACP90_23415. Alternatively: ATP + Xanthosine 5'-phosphate + L-Glutamine + H2O <=> AMP + Diphosphate + GMP + L-Glutamate (R01231, EC 6.3.5.2). Catalysed by GMP synthase (glutamine-hydrolysing): ACP90_01655, guaA, ACP90_23415.
(3) GMP <=> GDP. ATP + GMP <=> ADP + GDP (R00332, EC 2.7.4.8). Catalysed by guanylate kinase: ACP90_17225.
(4) GDP <=> GTP. ATP + GDP <=> ADP + GTP (R00330, EC 2.7.4.6). Catalysed by nucleoside-diphosphate kinase: ndk (ACP90_17140).

Reaction sequence 2:
(1) UMP <=> UDP. ATP + UMP <=> ADP + UDP (R00158, EC 2.7.4.22). Catalysed by uridylate kinase: pyrH (ACP90_13840).
(2) UDP <=> UTP. ATP + UDP <=> ADP + UTP (R00156, EC 2.7.4.6). Catalysed by nucleoside-diphosphate kinase: ndk.
(3) UTP => CTP. ATP + UTP + Ammonia <=> ADP + Orthophosphate + CTP (R00571, EC 6.3.4.2). Catalysed by CTP synthase: ACP90_14260. Alternatively: ATP + UTP + L-Glutamine + H2O <=> ADP + Orthophosphate + CTP + L-Glutamate (R00573, EC 6.3.4.2). Catalysed by CTP synthase: ACP90_14260.
(4) CTP <=> CDP. ATP + CDP <=> ADP + CTP (R00570, EC 2.7.4.6). Catalysed by nucleoside-diphosphate kinase: ndk.

Reaction sequence 3 (genes listed for only part of it):
(1) AMP => IMP. Reaction R00181.
(2) IMP => Inosine. IMP + H2O <=> Inosine + Orthophosphate (R01126, EC 3.1.3.5). Catalysed by 5'/3'-nucleotidase: ACP90_15125; 5'-nucleotidase / UDP-sugar diphosphatase: ACP90_20300.
(3) From the substrate of step 1: AMP => Adenosine. AMP + H2O <=> Adenosine + Orthophosphate (R00183, EC 3.1.3.5). Catalysed by 5'/3'-nucleotidase: ACP90_15125; 5'-nucleotidase / UDP-sugar diphosphatase: ACP90_20300.
(4) Adenosine => Inosine. Adenosine + H2O <=> Inosine + Ammonia (R01560, EC 3.5.4.4). Catalysed by adenosine deaminase: ACP90_24445; purine-nucleoside/S-methyl-5'-thioadenosine phosphorylase / adenosine deaminase: ACP90_07405.
(5) Inosine <=> Hypoxanthine. Inosine + Orthophosphate <=> Hypoxanthine + alpha-D-Ribose 1-phosphate (R01863, EC 2.4.2.1). Catalysed by purine-nucleoside phosphorylase: ACP90_24465; purine-nucleoside/S-methyl-5'-thioadenosine phosphorylase / adenosine deaminase: ACP90_07405.
(6) Hypoxanthine => Xanthine. Hypoxanthine + NAD+ + H2O <=> Xanthine + NADH + H+ (R01768, EC 1.17.1.4). Catalysed by xanthine dehydrogenase small subunit: ACP90_14700, ACP90_27155; xanthine dehydrogenase large subunit: ACP90_14695, ACP90_27160.
(7) Xanthine => Urate. Xanthine + NAD+ + H2O <=> Urate + NADH + H+ (R02103, EC 1.17.1.4). Catalysed by xanthine dehydrogenase small subunit: ACP90_14700, ACP90_27155; xanthine dehydrogenase large subunit: ACP90_14695, ACP90_27160.

Reaction sequence 4:
(1) IMP => N6-(1,2-Dicarboxyethyl)-AMP. GTP + IMP + L-Aspartate <=> GDP + Orthophosphate + N6-(1,2-Dicarboxyethyl)-AMP (R01135, EC 6.3.4.4). Catalysed by adenylosuccinate synthase: ACP90_04935.
(2) N6-(1,2-Dicarboxyethyl)-AMP => AMP. N6-(1,2-Dicarboxyethyl)-AMP <=> Fumarate + AMP (R01083, EC 4.3.2.2). Catalysed by adenylosuccinate lyase: ACP90_11255.
(3) AMP <=> ADP. ATP + AMP <=> 2 ADP (R00127, EC 2.7.4.3). Catalysed by adenylate kinase: ACP90_12765.
(4) ADP <=> ATP. ATP + NDP <=> ADP + Nucleoside triphosphate (R00331, EC 2.7.4.6). Catalysed by nucleoside-diphosphate kinase: ndk.

Reaction sequence 5:
(1) GMP => Guanosine. GMP + H2O <=> Guanosine + Orthophosphate (R01227, EC 3.1.3.5). Catalysed by 5'/3'-nucleotidase: ACP90_15125; 5'-nucleotidase / UDP-sugar diphosphatase: ACP90_20300.
(2) Guanosine <=> Guanine. Guanosine + Orthophosphate <=> Guanine + alpha-D-Ribose 1-phosphate (R02147, EC 2.4.2.1). Catalysed by purine-nucleoside phosphorylase: ACP90_24465; purine-nucleoside/S-methyl-5'-thioadenosine phosphorylase / adenosine deaminase: ACP90_07405.
(3) Guanine => Xanthine. Guanine + H2O <=> Xanthine + Ammonia (R01676, EC 3.5.4.3). Catalysed by guanine deaminase: ACP90_16085, ACP90_27175.
(4) Xanthine => Urate. Reaction R02103 (ACP90_14700, ACP90_27155, ACP90_14695, ACP90_27160), as in step 7 of reaction sequence 3.

Reaction sequence 6:
(1) ADP => dADP. dADP + Thioredoxin disulfide + H2O <=> Thioredoxin + ADP (R02017, EC 1.17.4.1). Catalysed by ribonucleoside-diphosphate reductase alpha chain: ACP90_13465.
(2) dADP <=> dATP. ATP + dADP <=> ADP + dATP (R01137, EC 2.7.4.6). Catalysed by nucleoside-diphosphate kinase: ndk.
(3) New starting compound: GDP => dGDP. dGDP + Thioredoxin disulfide + H2O <=> GDP + Thioredoxin (R02019, EC 1.17.4.1). Catalysed by ribonucleoside-diphosphate reductase alpha chain: ACP90_13465.
(4) dGDP <=> dGTP. ATP + dGDP <=> ADP + dGTP (R01857, EC 2.7.4.6). Catalysed by nucleoside-diphosphate kinase: ndk.
(5) New starting compound: CDP => dCDP. dCDP + Thioredoxin disulfide + H2O <=> Thioredoxin + CDP (R02024, EC 1.17.4.1). Catalysed by ribonucleoside-diphosphate reductase alpha chain: ACP90_13465.
(6) dCDP <=> dCTP. ATP + dCDP <=> ADP + dCTP (R02326, EC 2.7.4.6). Catalysed by nucleoside-diphosphate kinase: ndk.
(7) New starting compound: UDP <=> dUDP. dUDP + Thioredoxin disulfide + H2O <=> Thioredoxin + UDP (R02018, EC 1.17.4.1). Catalysed by ribonucleoside-diphosphate reductase alpha chain: ACP90_13465.
(8) dUDP <=> dUTP. ATP + dUDP <=> ADP + dUTP (R02331, EC 2.7.4.6). Catalysed by nucleoside-diphosphate kinase: ndk.

Reaction sequence 7:
(1) UDP <=> dUDP. Reaction R02018 (ACP90_13465), as in step 7 of reaction sequence 6.
(2) dUDP <=> dUTP. Reaction R02331 (ndk), as in step 8 of reaction sequence 6.
(3) dUTP => dUMP. dUTP + H2O <=> dUMP + Diphosphate (R02100, EC 3.6.1.23). Catalysed by dUTP diphosphatase: ACP90_00310.
(4) dUMP => dTMP. dUMP + 5,10-Methylenetetrahydrofolate <=> Dihydrofolate + dTMP (R02101, EC 2.1.1.45). Catalysed by thymidylate synthase: ACP90_09425.
(5) dTMP => dTDP. ATP + dTMP <=> ADP + dTDP (R02094, EC 2.7.4.9). Catalysed by dTMP kinase: ACP90_14560.
(6) dTDP <=> dTTP. ATP + dTDP <=> ADP + dTTP (R02093, EC 2.7.4.6). Catalysed by nucleoside-diphosphate kinase: ndk.

Further reactions:
  AMP => Adenine. AMP + H2O <=> Adenine + D-Ribose 5-phosphate (R00182, EC 3.2.2.4). Catalysed by AMP nucleosidase: ACP90_22755.
  Adenine <=> AMP. AMP + Diphosphate <=> Adenine + 5-Phospho-alpha-D-ribose 1-diphosphate (R00190, EC 2.4.2.7). Catalysed by adenine phosphoribosyltransferase: ACP90_07250.
  Adenine => Hypoxanthine. Adenine + H2O <=> Hypoxanthine + Ammonia (R01244, EC 3.5.4.2). Catalysed by adenine deaminase: ACP90_09955.
  Hypoxanthine => IMP. IMP + Diphosphate <=> Hypoxanthine + 5-Phospho-alpha-D-ribose 1-diphosphate (R01132, EC 2.4.2.8). Catalysed by hypoxanthine phosphoribosyltransferase: ACP90_01185.
  dGTP => Deoxyguanosine. dGTP + H2O <=> Deoxyguanosine + Triphosphate (R01856, EC 3.1.5.1). Catalysed by dGTPase: ACP90_15195.
  dGMP => Deoxyguanosine. dGMP + H2O <=> Deoxyguanosine + Orthophosphate (R01968, EC 3.1.3.5, 3.1.3.89). Catalysed by 5'/3'-nucleotidase: ACP90_15125; 5'-nucleotidase: ACP90_22485; 5'-nucleotidase / UDP-sugar diphosphatase: ACP90_20300.
  Deoxyguanosine <=> Guanine. Deoxyguanosine + Orthophosphate <=> Guanine + 2-Deoxy-D-ribose 1-phosphate (R01969, EC 2.4.2.1). Catalysed by purine-nucleoside phosphorylase: ACP90_24465.
  Guanine => GMP. GMP + Diphosphate <=> Guanine + 5-Phospho-alpha-D-ribose 1-diphosphate (R01229, EC 2.4.2.22, 2.4.2.8). Catalysed by hypoxanthine phosphoribosyltransferase: ACP90_01185; xanthine phosphoribosyltransferase: ACP90_12135.
  dGMP <=> dGDP. ATP + dGMP <=> ADP + dGDP (R02090, EC 2.7.4.8). Catalysed by guanylate kinase: ACP90_17225.
  Cytosine => Uracil. Cytosine + H2O <=> Uracil + Ammonia (R00974, EC 3.5.4.1). Catalysed by cytosine/creatinine deaminase: ACP90_07365, ACP90_12475, ACP90_26910.
  Uracil => UMP. UMP + Diphosphate <=> Uracil + 5-Phospho-alpha-D-ribose 1-diphosphate (R00966, EC 2.4.2.9). Catalysed by uracil phosphoribosyltransferase: ACP90_24430.
  UMP => Uridine. UMP + H2O <=> Uridine + Orthophosphate (R00963, EC 3.1.3.5). Catalysed by 5'/3'-nucleotidase: ACP90_15125; 5'-nucleotidase / UDP-sugar diphosphatase: ACP90_20300.
  CMP => Cytidine. CMP + H2O <=> Cytidine + Orthophosphate (R00511, EC 3.1.3.5). Catalysed by 5'/3'-nucleotidase: ACP90_15125; 5'-nucleotidase / UDP-sugar diphosphatase: ACP90_20300.
  CMP <=> CDP. ATP + CMP <=> ADP + CDP (R00512, EC 2.7.4.25). Catalysed by CMP/dCMP kinase: ACP90_25310.
  Cytidine => Uridine. Cytidine + H2O <=> Uridine + Ammonia (R01878, EC 3.5.4.5). Catalysed by cytidine deaminase: ACP90_24470.
  dUMP => dUDP. ATP + dUMP <=> ADP + dUDP (R02098, EC 2.7.4.9). Catalysed by dTMP kinase: ACP90_14560.
  dUMP => Deoxyuridine. dUMP + H2O <=> Deoxyuridine + Orthophosphate (R02102, EC 3.1.3.5, 3.1.3.89). Catalysed by 5'/3'-nucleotidase: ACP90_15125; 5'-nucleotidase: ACP90_22485; 5'-nucleotidase / UDP-sugar diphosphatase: ACP90_20300.
  Deoxyuridine => dUMP. ATP + Deoxyuridine <=> ADP + dUMP (R02099, EC 2.7.1.21). Catalysed by thymidine kinase: ACP90_07535.
  dCMP => Deoxycytidine. dCMP + H2O <=> Deoxycytidine + Orthophosphate (R01664, EC 3.1.3.5, 3.1.3.89). Catalysed by 5'/3'-nucleotidase: ACP90_15125; 5'-nucleotidase: ACP90_22485; 5'-nucleotidase / UDP-sugar diphosphatase: ACP90_20300.
  dCMP <=> dCDP. ATP + dCMP <=> ADP + dCDP (R01665, EC 2.7.4.25). Catalysed by CMP/dCMP kinase: ACP90_25310.
  Deoxycytidine => Deoxyuridine. Deoxycytidine + H2O <=> Deoxyuridine + Ammonia (R02485, EC 3.5.4.5). Catalysed by cytidine deaminase: ACP90_24470.
  dCTP => dUTP. dCTP + H2O <=> dUTP + Ammonia (R02325, EC 3.5.4.13). Catalysed by dCTP deaminase: ACP90_21755.
  dTMP => Thymidine. dTMP + H2O <=> Thymidine + Orthophosphate (R01569, EC 3.1.3.5, 3.1.3.89). Catalysed by 5'/3'-nucleotidase: ACP90_15125; 5'-nucleotidase: ACP90_22485; 5'-nucleotidase / UDP-sugar diphosphatase: ACP90_20300.
  Thymidine => dTMP. ATP + Thymidine <=> ADP + dTMP (R01567, EC 2.7.1.21). Catalysed by thymidine kinase: ACP90_07535.
  Thymidine <=> Thymine. Thymidine + Orthophosphate <=> Thymine + 2-Deoxy-D-ribose 1-phosphate (R01570, EC 2.4.2.4). Catalysed by thymidine phosphorylase: ACP90_24455.
  dTTP => dTMP. dTTP + H2O <=> dTMP + Diphosphate (R11323, EC 3.6.1.9). Catalysed by nucleoside triphosphate diphosphatase: ACP90_14470.
  Adenosine <=> Adenine. Adenosine + Orthophosphate <=> Adenine + alpha-D-Ribose 1-phosphate (R01561, EC 2.4.2.1). Catalysed by purine-nucleoside phosphorylase: ACP90_24465; purine-nucleoside/S-methyl-5'-thioadenosine phosphorylase / adenosine deaminase: ACP90_07405.
  Xanthine => Xanthosine 5'-phosphate. Xanthosine 5'-phosphate + Diphosphate <=> Xanthine + 5-Phospho-alpha-D-ribose 1-diphosphate (R02142, EC 2.4.2.22, 2.4.2.8). Catalysed by hypoxanthine phosphoribosyltransferase: ACP90_01185; xanthine phosphoribosyltransferase: ACP90_12135.
  Xanthosine 5'-phosphate => Xanthosine. Xanthosine 5'-phosphate + H2O <=> Xanthosine + Orthophosphate (R02719, EC 3.1.3.5). Catalysed by 5'/3'-nucleotidase: ACP90_15125; 5'-nucleotidase / UDP-sugar diphosphatase: ACP90_20300.
  Xanthosine <=> Xanthine. Xanthosine + Orthophosphate <=> Xanthine + alpha-D-Ribose 1-phosphate (R02297, EC 2.4.2.1). Catalysed by purine-nucleoside phosphorylase: ACP90_24465.
  ATP => AMP. ATP + H2O <=> AMP + Diphosphate (R00087, EC 3.6.1.9). Catalysed by nucleoside triphosphate diphosphatase: ACP90_14470.
  GTP => GMP. GTP + H2O <=> GMP + Diphosphate (R00426, EC 3.6.1.9). Catalysed by nucleoside triphosphate diphosphatase: ACP90_14470.
  UTP => UMP. UTP + H2O <=> UMP + Diphosphate (R00662, EC 3.6.1.9). Catalysed by nucleoside triphosphate diphosphatase: ACP90_14470.
  CTP => CMP. CTP + H2O <=> CMP + Diphosphate (R00515, EC 3.6.1.9). Catalysed by nucleoside triphosphate diphosphatase: ACP90_14470.
  XTP => Xanthosine 5'-phosphate. XTP + H2O <=> Xanthosine 5'-phosphate + Diphosphate (R02720, EC 3.6.1.66). Catalysed by XTP/dITP diphosphohydrolase: ACP90_00550.
  dIDP <=> dITP. ATP + dIDP <=> ADP + dITP (R03530, EC 2.7.4.6). Catalysed by nucleoside-diphosphate kinase: ndk.
  dITP => 2'-Deoxyinosine 5'-phosphate. dITP + H2O <=> 2'-Deoxyinosine 5'-phosphate + Diphosphate (R03531, EC 3.6.1.66). Catalysed by XTP/dITP diphosphohydrolase: ACP90_00550.
  2'-Deoxyinosine 5'-phosphate => Deoxyinosine. 2'-Deoxyinosine 5'-phosphate + H2O <=> Deoxyinosine + Orthophosphate (R12958, EC 3.1.3.5, 3.1.3.89). Catalysed by 5'/3'-nucleotidase: ACP90_15125; 5'-nucleotidase: ACP90_22485; 5'-nucleotidase / UDP-sugar diphosphatase: ACP90_20300.
  Deoxyinosine <=> Hypoxanthine. Deoxyinosine + Orthophosphate <=> Hypoxanthine + 2-Deoxy-D-ribose 1-phosphate (R02748, EC 2.4.2.1). Catalysed by purine-nucleoside phosphorylase: ACP90_24465.
  IDP <=> ITP. ATP + IDP <=> ADP + ITP (R00722, EC 2.7.4.6). Catalysed by nucleoside-diphosphate kinase: ndk.
  dAMP <=> dADP. ATP + dAMP <=> ADP + dADP (R01547, EC 2.7.4.3). Catalysed by adenylate kinase: ACP90_12765.
  dAMP => Deoxyadenosine. dAMP + H2O <=> Deoxyadenosine + Orthophosphate (R02088, EC 3.1.3.5, 3.1.3.89). Catalysed by 5'/3'-nucleotidase: ACP90_15125; 5'-nucleotidase: ACP90_22485; 5'-nucleotidase / UDP-sugar diphosphatase: ACP90_20300.
  Deoxyadenosine => Deoxyinosine. Deoxyadenosine + H2O <=> Deoxyinosine + Ammonia (R02556, EC 3.5.4.4). Catalysed by adenosine deaminase: ACP90_24445.
  Deoxyadenosine <=> Adenine. Deoxyadenosine + Orthophosphate <=> Adenine + 2-Deoxy-D-ribose 1-phosphate (R02557, EC 2.4.2.1). Catalysed by purine-nucleoside phosphorylase: ACP90_24465.

The pathway described above: Nucleotide metabolism - Labrenzia sp. CP4
KEGG pathway lap01232
Class: Pathway map

Modules complete in this genome:
  Adenine ribonucleotide biosynthesis, IMP => ADP,ATP (M00049)
  Guanine ribonucleotide biosynthesis, IMP => GDP,GTP (M00050)
  Pyrimidine ribonucleotide biosynthesis, UMP => UDP/UTP,CDP/CTP (M00052)
  Guanine ribonucleotide degradation, GMP => Urate (M00959)
  Adenine ribonucleotide degradation, AMP => Urate (M00958)
